Mus musculus (SchroederLabWSU/ecMMU1868-TPS): Heme degradation
Organism: Mus musculus
8 reactions and 6 genes.

1. Bilirubin Di-Glucuronide Production (BIDGLCURr_EXP_1)
   Mono(Glucosyluronic Acid)Bilirubin [endoplasmic_reticulum] + 0.0117232 prot_Q6XL46 [cytoplasm] + Uridine-5'-Diphosphate-Glucuronate [endoplasmic_reticulum] => Bis(Beta-Glucosyluronate)Bilirubin [endoplasmic_reticulum] + Uridine Diphosphate [endoplasmic_reticulum]
   Genes: Ugt1a9

2. Bilirubin Di-Glucuronide Production (BIDGLCURr_EXP_2)
   Mono(Glucosyluronic Acid)Bilirubin [endoplasmic_reticulum] + 0.00440014 prot_D3Z7G0 [cytoplasm] + Uridine-5'-Diphosphate-Glucuronate [endoplasmic_reticulum] => Bis(Beta-Glucosyluronate)Bilirubin [endoplasmic_reticulum] + Uridine Diphosphate [endoplasmic_reticulum]
   Genes: Ugt1a10

3. Heme oxygenase 1 (HOXG_EXP_1), EC 1.14.99.3
   5 H+ + 3 NADPH + 3 Oxygen + Protoheme + 156.894 prot_Q3U5U6 => Biliverdin + Carbon Monoxide + Iron (Fe2+) + 3 H2O + 3 NADP+  (cytoplasm)
   Genes: Hmox1
   MetaNetX MNXR100681

4. Nad(p)h biliverdin reductase (BILIRED_EXP_1), EC 1.3.1.24
   Biliverdin + H+ + NADPH + 1.35457 prot_A0A0U1RPU7 => Bilirubin + NADP+  (cytoplasm)
   Genes: Blvrb
   Rhea 15793, 15794; KEGG R02393; MetaNetX MNXR96259

5. UDP-Glucuronosyltransferase 1-10 Precursor, Cytosol (UGT1A10c)
   Bilirubin + 0.910841 prot_standard + Uridine-5'-Diphosphate-Glucuronate => Mono(Glucosyluronic Acid)Bilirubin + Uridine Diphosphate  (cytoplasm)

6. UDP-Glucuronosyltransferase 1-10 Precursor, Cytosol (reversible) (UGT1A10c_REV)
   Mono(Glucosyluronic Acid)Bilirubin + 0.910841 prot_standard + Uridine Diphosphate => Bilirubin + Uridine-5'-Diphosphate-Glucuronate  (cytoplasm)

7. Nad(p)h biliverdin reductase (BILIRED_EXP_2), EC 1.3.1.24
   Biliverdin + H+ + NADPH + 0.373029 prot_A2ASB7 => Bilirubin + NADP+  (cytoplasm)
   Genes: Blvra
   Rhea 15793, 15794; KEGG R02393; MetaNetX MNXR96259

8. Heme oxygenase 1 (HOXG_EXP_2), EC 1.14.99.3
   5 H+ + 3 NADPH + 3 Oxygen + Protoheme + 170.416 prot_Q3U6W4 => Biliverdin + Carbon Monoxide + Iron (Fe2+) + 3 H2O + 3 NADP+  (cytoplasm)
   Genes: Hmox2
   MetaNetX MNXR100681

Genes: Ugt1a9, Ugt1a10, Blvrb, Blvra, Hmox1, Hmox2